EMBL GEMs Lactobacillus sanfranciscensis TMW 1 1304: Citric Acid Cycle
Organism: Lactobacillus sanfranciscensis TMW 1 1304
4 reactions and 6 genes.
The model file names no subsystems; reactions are grouped by the subsystem or pathway that their identifiers have in BiGG, VMH, KEGG or MetaCyc, so a group may be only a fragment of its pathway.

reaction | equation | compartment | EC | gene rule | PMID
CITL: Citrate lyase | Citrate → Acetate + Oxaloacetate | cytosol | 4.1.3.6 | WP_014082510.1 and WP_014082511.1 and WP_041817978.1 | -
MDH: Malate dehydrogenase | L-Malate + NAD+ ⇌ H+ + NADH + Oxaloacetate | cytosol | 1.1.1.37 | WP_014081773.1 or WP_014082575.1 | -
FUM: Fumarase | Fumarate + H2O ⇌ L-Malate | cytosol | 4.2.1.2 | WP_014082436.1 | -
SUCOAS: Succinyl-CoA synthetase (ADP-forming) | ATP + CoA + Succinate ⇌ ADP + Phosphate + Succinyl-CoA | cytosol | 6.2.1.5 | - | -

Genes: WP_014082510.1, WP_014082511.1, WP_041817978.1, WP_014082436.1, WP_014081773.1, WP_014082575.1